Path2Models BMID000000140499: Arachidonic acid metabolism
Organism: Bacillus cereus (strain AH820)
3 reactions and 2 genes.
The model assigns no subsystems; reactions are grouped by the KEGG pathway of their KEGG reaction, so a group may be only a fragment of its pathway. Arrows are two-way because the pipeline did not curate directions.

- 15(S)-HPETE(1-) + 2 glutathione <-> glutathione disulfide(2-) + H2O + 15(S)-HETE(1-) in the intracellular. Glutathione: 15-HPETE oxidoreductase (EC 1.11.1.9), encoded by BCAH820_2154.
- 2 glutathione + 5(S)-HPTE <-> glutathione disulfide(2-) + H2O + 5-hydroxy-6E,8Z,11Z,14Z-icosatetraenoate in the intracellular. Glutathione: 5-HPETE oxidoreductase (EC 1.11.1.9), encoded by BCAH820_2154.
- H2O + leukotriene D4 <-> leukotriene E4(1-) + glycine in the intracellular. R05055 (EC 2.3.2.-, 2.3.2.2, 3.4.13.19, 3.4.14.6), encoded by MetaCyc_GHSL_3800_MONOMER.